Reactions with no subsystem in an organism or community that the file does not name (part 3 of 20)
Subsystem of Mergem of  translated to metanetx (mergem v1.1.0) (natJimenez/eukaryo_methods), a genome-scale metabolic model of an organism or community that the file does not name. It holds 886 reactions and 2881 genes.

152. 3.4.21.39-RXN (MNXR192320~~~~~~~~~~~~)
   H2O + a protein => 2 a peptide  (cytosol)
   Genes: gp_EGW__ONE____ONE____FIVE____THREE____ZERO______FOUR____SIX______ONE__ or gp_EGW__ONE____FIVE____TWO____NINE____SEVEN______FOUR____SIX______ONE__ or gp_EGW__ONE____ONE____FIVE____THREE____ONE______FOUR____SIX______ONE__

153. 3.4.21.49-RXN (MNXR192320~~~~~~~~~~~~~)
   H2O + a protein => 2 a peptide  (cytosol)
   Genes: gp_EGW__ONE____TWO____TWO____ONE____ZERO______FOUR____SIX______ONE__

154. serine protease (MNXR192320~~~~~~~~~~~~~~)
   H2O + a protein => 2 a peptide  (cytosol)
   Genes: gp_EGW__ZERO____ZERO____TWO____FIVE____EIGHT______FOUR____SIX______ONE__ or gp_EGV__NINE____THREE____SEVEN____TWO____EIGHT______FOUR____SIX______ONE__

155. 3.4.21.59-RXN (MNXR192320~~~~~~~~~~~~~~~)
   H2O + a protein => 2 a peptide  (cytosol)
   Genes: gp_EGW__ZERO____FOUR____FOUR____ZERO____ONE______FOUR____SIX______ONE__

156. 3.4.21.70-RXN (MNXR192320~~~~~~~~~~~~~~~~)
   H2O + a protein => 2 a peptide  (cytosol)
   Genes: gp_EGW__ONE____TWO____TWO____ONE____ZERO______FOUR____SIX______ONE__

157. 3.4.21.71-RXN (MNXR192320~~~~~~~~~~~~~~~~~)
   H2O + a protein => 2 a peptide  (cytosol)
   Genes: gp_EGV__NINE____SIX____EIGHT____EIGHT____THREE______FOUR____SIX______ONE__ or gp_EGW__ONE____TWO____TWO____ONE____ZERO______FOUR____SIX______ONE__ or gp_EGV__NINE____SIX____EIGHT____EIGHT____TWO______FOUR____SIX______ONE__

158. 3.4.21.76-RXN (MNXR192320~~~~~~~~~~~~~~~~~~)
   H2O + a protein => 2 a peptide  (cytosol)
   Genes: gp_EGV__NINE____NINE____FOUR____SEVEN____THREE______FOUR____SIX______ONE__ or gp_EGV__NINE____NINE____FOUR____SEVEN____FOUR______FOUR____SIX______ONE__ or gp_EGV__NINE____NINE____FOUR____SEVEN____TWO______FOUR____SIX______ONE__

159. 3.4.21.79-RXN (MNXR192320~~~~~~~~~~~~~~~~~~~)
   H2O + a protein => 2 a peptide  (cytosol)
   Genes: gp_EGW__ONE____ONE____FIVE____THREE____ZERO______FOUR____SIX______ONE__ or gp_EGW__ONE____FIVE____TWO____NINE____SEVEN______FOUR____SIX______ONE__ or gp_EGW__ONE____ONE____FIVE____THREE____ONE______FOUR____SIX______ONE__

160. ATP-dependent Clp protease (MNXR192321)
   H2O + a protein => 2 a peptide  (cytosol)
   Genes: gp_EGV__NINE____THREE____SEVEN____FOUR____ZERO______FOUR____SIX______ONE__

161. 3.4.21.93-RXN (MNXR192320~~~~~~~~~~~~~~~~~~~~)
   H2O + a protein => 2 a peptide  (cytosol)
   Genes: gp_EGW__ONE____TWO____SEVEN____NINE____SIX______FOUR____SIX______ONE__ or gp_EGV__NINE____EIGHT____THREE____NINE____FIVE______FOUR____SIX______ONE__ or gp_EGW__ZERO____NINE____EIGHT____ONE____ZERO______FOUR____SIX______ONE__ or gp_EGW__ONE____THREE____NINE____FIVE____EIGHT______FOUR____SIX______ONE__

162. 3.4.21.94-RXN (MNXR192320~~~~~~~~~~~~~~~~~~~~~)
   H2O + a protein => 2 a peptide  (cytosol)
   Genes: gp_EGW__ONE____ONE____SEVEN____SEVEN____ZERO______FOUR____SIX______ONE__

163. 3.4.21.99-RXN (MNXR192320~~~~~~~~~~~~~~~~~~~~~~)
   H2O + a protein => 2 a peptide  (cytosol)
   Genes: gp_EGV__NINE____SIX____EIGHT____EIGHT____TWO______FOUR____SIX______ONE__

164. cathepsin B (MNXR192320~~~~~~~~~~~~~~~~~~~~~~~)
   H2O + a protein => 2 a peptide  (cytosol)
   Genes: gp_EGW__ZERO____SIX____SEVEN____FIVE____ZERO______FOUR____SIX______ONE__ or gp_EGW__ZERO____SIX____SEVEN____FIVE____ONE______FOUR____SIX______ONE__ or gp_EGW__ZERO____SIX____SEVEN____FOUR____NINE______FOUR____SIX______ONE__ or gp_EGW__ONE____ZERO____THREE____FIVE____NINE______FOUR____SIX______ONE__

165. cathepsin L (MNXR192320~~~~~~~~~~~~~~~~~~~~~~~~)
   H2O + a protein => 2 a peptide  (cytosol)
   Genes: gp_EGW__ONE____FIVE____TWO____FIVE____EIGHT______FOUR____SIX______ONE__ or gp_EGW__ZERO____SIX____SEVEN____FIVE____ONE______FOUR____SIX______ONE__ or gp_EGW__ONE____THREE____FIVE____FIVE____FOUR______FOUR____SIX______ONE__ or gp_EGW__ONE____THREE____FIVE____FIVE____SIX______FOUR____SIX______ONE__ or gp_EGW__ZERO____ONE____NINE____SIX____SEVEN______FOUR____SIX______ONE__ or gp_EGW__ZERO____SIX____NINE____FIVE____FOUR______FOUR____SIX______ONE__ or gp_EGW__ZERO____ONE____NINE____SIX____SIX______FOUR____SIX______ONE__ or gp_EGW__ZERO____SIX____NINE____FIVE____FIVE______FOUR____SIX______ONE__ or gp_EGW__ZERO____SIX____SEVEN____FOUR____NINE______FOUR____SIX______ONE__ or gp_EGV__NINE____FOUR____EIGHT____ONE____ONE______FOUR____SIX______ONE__ or gp_EGW__ZERO____SIX____SEVEN____FIVE____ZERO______FOUR____SIX______ONE__ or gp_EGV__NINE____FOUR____EIGHT____ONE____TWO______FOUR____SIX______ONE__ or gp_EGW__ONE____THREE____FIVE____FIVE____FIVE______FOUR____SIX______ONE__ or gp_EGW__ZERO____SIX____NINE____FIVE____THREE______FOUR____SIX______ONE__ or gp_EGW__ZERO____SIX____SEVEN____FOUR____EIGHT______FOUR____SIX______ONE__ or gp_EGW__ONE____FOUR____THREE____EIGHT____THREE______FOUR____SIX______ONE__

166. 3.4.22.16-RXN (MNXR192320~~~~~~~~~~~~~~~~~~~~~~~~~)
   H2O + a protein => 2 a peptide  (cytosol)
   Genes: gp_EGW__ZERO____SIX____SEVEN____FIVE____ZERO______FOUR____SIX______ONE__ or gp_EGW__ZERO____SIX____SEVEN____FOUR____NINE______FOUR____SIX______ONE__ or gp_EGW__ZERO____SIX____SEVEN____FIVE____ONE______FOUR____SIX______ONE__

167. 3.4.22.17-RXN (MNXR192320~~~~~~~~~~~~~~~~~~~~~~~~~~)
   H2O + a protein => 2 a peptide  (cytosol)
   Genes: gp_EGV__NINE____TWO____FIVE____ONE____FIVE______FOUR____SIX______ONE__ or gp_EGW__ONE____FIVE____ZERO____SIX____SIX______FOUR____SIX______ONE__ or gp_EGV__NINE____TWO____FIVE____ONE____ONE______FOUR____SIX______ONE__ or gp_EGV__NINE____SEVEN____TWO____THREE____FOUR______FOUR____SIX______ONE__ or gp_EGW__ZERO____THREE____THREE____FIVE____SEVEN______FOUR____SIX______ONE__

168. 3.4.22.27-RXN (MNXR192320~~~~~~~~~~~~~~~~~~~~~~~~~~~)
   H2O + a protein => 2 a peptide  (cytosol)
   Genes: gp_EGW__ZERO____SIX____SEVEN____FIVE____ZERO______FOUR____SIX______ONE__ or gp_EGW__ZERO____SIX____SEVEN____FOUR____NINE______FOUR____SIX______ONE__ or gp_EGW__ZERO____SIX____SEVEN____FIVE____ONE______FOUR____SIX______ONE__

169. 3.4.22.34-RXN (MNXR192320~~~~~~~~~~~~~~~~~~~~~~~~~~~~)
   H2O + a protein => 2 a peptide  (cytosol)
   Genes: gp_EGW__ZERO____NINE____SEVEN____TWO____THREE______FOUR____SIX______ONE__

170. cathepsin K (MNXR192320~~~~~~~~~~~~~~~~~~~~~~~~~~~~~)
   H2O + a protein => 2 a peptide  (cytosol)
   Genes: gp_EGW__ZERO____SIX____SEVEN____FIVE____ONE______FOUR____SIX______ONE__ or gp_EGW__ZERO____SIX____SEVEN____FOUR____NINE______FOUR____SIX______ONE__ or gp_EGV__NINE____FOUR____EIGHT____ONE____ONE______FOUR____SIX______ONE__ or gp_EGW__ZERO____SIX____SEVEN____FIVE____ZERO______FOUR____SIX______ONE__ or gp_EGV__NINE____FOUR____EIGHT____ONE____TWO______FOUR____SIX______ONE__

171. 3.4.22.41-RXN (MNXR192320~~~~~~~~~~~~~~~~~~~~~~~~~~~~~~)
   H2O + a protein => 2 a peptide  (cytosol)
   Genes: gp_EGW__ZERO____SIX____THREE____SIX____FIVE______FOUR____SIX______ONE__ or gp_EGV__NINE____NINE____THREE____SIX____THREE______FOUR____SIX______ONE__

172. 3.4.22.42-RXN (MNXR192320~~~~~~~~~~~~~~~~~~~~~~~~~~~~~~~)
   H2O + a protein => 2 a peptide  (cytosol)
   Genes: gp_EGV__NINE____FIVE____NINE____SIX____SEVEN______FOUR____SIX______ONE__

173. 3.4.22.43-RXN (MNXR192320~~~~~~~~~~~~~~~~~~~~~~~~~~~~~~~~)
   H2O + a protein => 2 a peptide  (cytosol)
   Genes: gp_EGW__ONE____FIVE____TWO____FIVE____EIGHT______FOUR____SIX______ONE__

174. 3.4.23.1-RXN (MNXR192320~~~~~~~~~~~~~~~~~~~~~~~~~~~~~~~~~)
   H2O + a protein => 2 a peptide  (cytosol)
   Genes: gp_EGW__ONE____FOUR____FOUR____FOUR____TWO______FOUR____SIX______ONE__ or gp_EGV__NINE____NINE____SIX____FOUR____SIX______FOUR____SIX______ONE__

175. 3.4.23.3-RXN (MNXR192320~~~~~~~~~~~~~~~~~~~~~~~~~~~~~~~~~~)
   H2O + a protein => 2 a peptide  (cytosol)
   Genes: gp_EGV__NINE____FOUR____FOUR____ZERO____FIVE______FOUR____SIX______ONE__

176. 3.4.23.34-RXN (MNXR192320~~~~~~~~~~~~~~~~~~~~~~~~~~~~~~~~~~~)
   H2O + a protein => 2 a peptide  (cytosol)
   Genes: gp_EGW__ZERO____FOUR____EIGHT____THREE____NINE______FOUR____SIX______ONE__ or gp_EGV__NINE____TWO____EIGHT____ONE____FOUR______FOUR____SIX______ONE__ or gp_EGW__ONE____THREE____FOUR____FOUR____THREE______FOUR____SIX______ONE__

177. cathepsin D (MNXR192320~~~~~~~~~~~~~~~~~~~~~~~~~~~~~~~~~~~~)
   H2O + a protein => 2 a peptide  (cytosol)
   Genes: gp_EGW__ZERO____FOUR____EIGHT____THREE____NINE______FOUR____SIX______ONE__ or gp_EGV__NINE____TWO____EIGHT____ONE____FOUR______FOUR____SIX______ONE__ or gp_EGV__NINE____NINE____SIX____FOUR____SIX______FOUR____SIX______ONE__ or gp_EGW__ONE____THREE____FOUR____FOUR____THREE______FOUR____SIX______ONE__

178. 3.4.24.11-RXN (MNXR192320~~~~~~~~~~~~~~~~~~~~~~~~~~~~~~~~~~~~~)
   H2O + a protein => 2 a peptide  (cytosol)
   Genes: gp_EGW__ONE____THREE____ONE____SIX____NINE______FOUR____SIX______ONE__ or gp_EGV__NINE____THREE____FIVE____SIX____FIVE______FOUR____SIX______ONE__

179. 3.4.24.15-RXN (MNXR192320~~~~~~~~~~~~~~~~~~~~~~~~~~~~~~~~~~~~~~)
   H2O + a protein => 2 a peptide  (cytosol)
   Genes: gp_EGW__ZERO____THREE____ONE____FOUR____FOUR______FOUR____SIX______ONE__ or gp_EGW__ZERO____THREE____ZERO____SEVEN____ZERO______FOUR____SIX______ONE__

180. 3.4.24.17-RXN (MNXR192320~~~~~~~~~~~~~~~~~~~~~~~~~~~~~~~~~~~~~~~)
   H2O + a protein => 2 a peptide  (cytosol)
   Genes: gp_EGV__NINE____FIVE____FIVE____THREE____ONE______FOUR____SIX______ONE__ or gp_EGV__NINE____FIVE____FIVE____THREE____ZERO______FOUR____SIX______ONE__

181. 3.4.24.18-RXN (MNXR192320~~~~~~~~~~~~~~~~~~~~~~~~~~~~~~~~~~~~~~~~)
   H2O + a protein => 2 a peptide  (cytosol)
   Genes: gp_EGW__ONE____ZERO____SIX____FOUR____SIX______FOUR____SIX______ONE__

182. 3.4.24.21-RXN (MNXR192320~~~~~~~~~~~~~~~~~~~~~~~~~~~~~~~~~~~~~~~~~)
   H2O + a protein => 2 a peptide  (cytosol)
   Genes: gp_EGV__NINE____ONE____NINE____SIX____TWO______FOUR____SIX______ONE__ or gp_EGW__ZERO____FOUR____EIGHT____TWO____ZERO______FOUR____SIX______ONE__ or gp_EGV__NINE____NINE____TWO____SIX____TWO______FOUR____SIX______ONE__

183. 3.4.24.22-RXN (MNXR192320~~~~~~~~~~~~~~~~~~~~~~~~~~~~~~~~~~~~~~~~~~)
   H2O + a protein => 2 a peptide  (cytosol)
   Genes: gp_EGV__NINE____FIVE____FIVE____THREE____ONE______FOUR____SIX______ONE__ or gp_EGV__NINE____FIVE____FIVE____THREE____ZERO______FOUR____SIX______ONE__

184. gelatinase A (MNXR192320~~~~~~~~~~~~~~~~~~~~~~~~~~~~~~~~~~~~~~~~~~~)
   H2O + a protein => 2 a peptide  (cytosol)
   Genes: gp_EGV__NINE____TWO____ZERO____ONE____FIVE______FOUR____SIX______ONE__

185. 3.4.24.34-RXN (MNXR192320~~~~~~~~~~~~~~~~~~~~~~~~~~~~~~~~~~~~~~~~~~~~)
   H2O + a protein => 2 a peptide  (cytosol)
   Genes: gp_EGV__NINE____FIVE____FIVE____THREE____ONE______FOUR____SIX______ONE__ or gp_EGV__NINE____FIVE____FIVE____THREE____ZERO______FOUR____SIX______ONE__

186. 3.4.24.35-RXN (MNXR192320~~~~~~~~~~~~~~~~~~~~~~~~~~~~~~~~~~~~~~~~~~~~~)
   H2O + a protein => 2 a peptide  (cytosol)
   Genes: gp_EGV__NINE____SEVEN____SIX____EIGHT____TWO______FOUR____SIX______ONE__

187. 3.4.24.61-RXN (MNXR192320~~~~~~~~~~~~~~~~~~~~~~~~~~~~~~~~~~~~~~~~~~~~~~)
   H2O + a protein => 2 a peptide  (cytosol)
   Genes: gp_EGV__NINE____SEVEN____NINE____TWO____SIX______FOUR____SIX______ONE__

188. 3.4.24.63-RXN (MNXR192320~~~~~~~~~~~~~~~~~~~~~~~~~~~~~~~~~~~~~~~~~~~~~~~)
   a protein + H2O => 2 a peptide  (cytosol)
   Genes: gp_EGW__ONE____ZERO____SIX____FOUR____SIX______FOUR____SIX______ONE__ or gp_EGW__ZERO____FOUR____EIGHT____TWO____ZERO______FOUR____SIX______ONE__

189. 3.4.24.65-RXN (MNXR192320~~~~~~~~~~~~~~~~~~~~~~~~~~~~~~~~~~~~~~~~~~~~~~~~)
   a protein + H2O => 2 a peptide  (cytosol)
   Genes: gp_EGV__NINE____FIVE____FIVE____THREE____ONE______FOUR____SIX______ONE__ or gp_EGV__NINE____FIVE____FIVE____THREE____ZERO______FOUR____SIX______ONE__

190. Acyl-coenzyme A thioesterase 8 (MNXR146271)
   choloyl-CoA + H2O => H+ + cholate + coenzyme A  (cytosol)
   Genes: gp_EGV__NINE____SEVEN____SIX____NINE____ONE______FOUR____SIX______ONE__ or gp_EGV__NINE____EIGHT____THREE____ONE____THREE______FOUR____SIX______ONE__

191. endonuclease I (3.1.21.1-RXN)
   a double stranded DNA + H2O => a 5'-phosphooligonucleotide  (cytosol)
   Genes: gp_EGW__ONE____ONE____THREE____SEVEN____TWO______FOUR____SIX______ONE__ or gp_EGV__NINE____TWO____NINE____EIGHT____SEVEN______FOUR____SIX______ONE__ or gp_EGW__ZERO____FOUR____FOUR____NINE____TWO______FOUR____SIX______ONE__ or gp_EGV__NINE____THREE____SIX____TWO____SEVEN______FOUR____SIX______ONE__

192. 3.1.22.1-RXN (MNXR115267)
   a double stranded DNA + H2O => a 3' phosphooligo-deoxyribonucleotide + a 5'-hydroxy-oligo-deoxyribonucleotide  (cytosol)
   Genes: gp_EGW__ZERO____ZERO____SIX____ZERO____NINE______FOUR____SIX______ONE__ or gp_EGV__NINE____EIGHT____SIX____ONE____TWO______FOUR____SIX______ONE__

193. crossover junction DNA endonuclease (MNXR115269)
   DNA combined with exogenous DNA to form a recombinational junction + H2O => resolution of recombinational junction formation of two intact strands  (cytosol)
   Genes: gp_EGW__ONE____TWO____EIGHT____FIVE____FOUR______FOUR____SIX______ONE__ or gp_EGW__ZERO____TWO____SEVEN____THREE____TWO______FOUR____SIX______ONE__ or gp_EGW__ZERO____TWO____SEVEN____THREE____THREE______FOUR____SIX______ONE__ or gp_EGW__ZERO____NINE____EIGHT____FIVE____EIGHT______FOUR____SIX______ONE__

194. endoribonuclease BN (MNXR115274)
   a tRNA precursor + H2O => mature tRNA + a single-stranded oligoribonucleotide  (cytosol)
   Genes: gp_EGV__NINE____EIGHT____NINE____NINE____ONE______FOUR____SIX______ONE__ or gp_EGV__NINE____EIGHT____SIX____THREE____EIGHT______FOUR____SIX______ONE__

195. ribonuclease E (3.1.26.12-RXN)
   RNase E degradation substrate mRNA + H2O => an mRNA fragment  (cytosol)
   Genes: gp_EGW__ZERO____ONE____ONE____SEVEN____THREE______FOUR____SIX______ONE__

196. ribonuclease III (MNXR115277)
   RNase III mRNA processing substrate + 2 H2O => RNase III processing product mRNA + 2 an mRNA fragment  (cytosol)
   Genes: gp_EGW__ONE____ONE____THREE____THREE____FOUR______FOUR____SIX______ONE__ or gp_EGW__ZERO____FOUR____FOUR____NINE____TWO______FOUR____SIX______ONE__ or gp_EGW__ZERO____ONE____SIX____ONE____TWO______FOUR____SIX______ONE__

197. RNA-DNA hybrid ribonuclease (3.1.26.4-RXN)
   a RNA-DNA hybrid + H2O => DNA + a nucleoside 5'-monophosphate  (cytosol)
   Genes: gp_EGW__ONE____ZERO____SIX____FIVE____ONE______FOUR____SIX______ONE__ or gp_EGW__ONE____FOUR____FOUR____ZERO____FOUR______FOUR____SIX______ONE__ or gp_EGW__ZERO____FIVE____SEVEN____SIX____ZERO______FOUR____SIX______ONE__ or gp_EGW__ONE____THREE____ONE____THREE____NINE______FOUR____SIX______ONE__ or gp_EGW__ZERO____ZERO____SIX____ZERO____SIX______FOUR____SIX______ONE__ or gp_EGW__ZERO____FOUR____EIGHT____SIX____THREE______FOUR____SIX______ONE__

198. acireductone synthase (MNXR100653)
   5-(methylsulfanyl)-2,3-dioxopentyl 1-phosphate + H2O => H+ + 1,2-dihydroxy-5-(methylsulfanyl)pent-1-en-3-one + phosphate  (cytosol)
   Genes: gp_EGW__ZERO____FIVE____NINE____FOUR____NINE______FOUR____SIX______ONE__

199. phosphodiesterase I (3.1.4.1-RXN)
   H2O => a nucleoside 5'-monophosphate  (cytosol)
   Genes: gp_EGW__ZERO____FOUR____SEVEN____ONE____FIVE______FOUR____SIX______ONE__ or gp_EGW__ONE____THREE____ONE____THREE____NINE______FOUR____SIX______ONE__ or gp_EGW__ZERO____ZERO____THREE____TWO____EIGHT______FOUR____SIX______ONE__ or gp_EGW__ZERO____FOUR____SEVEN____ONE____FOUR______FOUR____SIX______ONE__ or gp_EGW__ZERO____NINE____EIGHT____FOUR____SEVEN______FOUR____SIX______ONE__

200. 3',5'-cyclic-nucleotide phosphodiesterase (MNXR115300)
   a nucleoside cyclic 3',5'-monophosphate + H2O => a nucleoside 5'-monophosphate + H+  (cytosol)
   Genes: gp_EGV__NINE____SIX____ONE____ZERO____THREE______FOUR____SIX______ONE__ or gp_EGW__ZERO____NINE____FIVE____TWO____TWO______FOUR____SIX______ONE__ or gp_EGW__ZERO____FIVE____ONE____EIGHT____FIVE______FOUR____SIX______ONE__ or gp_EGV__NINE____SEVEN____TWO____EIGHT____FIVE______FOUR____SIX______ONE__ or gp_EGV__NINE____NINE____THREE____ONE____ZERO______FOUR____SIX______ONE__ or gp_EGV__NINE____SEVEN____FOUR____FOUR____NINE______FOUR____SIX______ONE__ or gp_EGV__NINE____TWO____ZERO____FIVE____ONE______FOUR____SIX______ONE__ or gp_EGW__ZERO____SEVEN____NINE____SEVEN____SEVEN______FOUR____SIX______ONE__ or gp_EGW__ZERO____FOUR____EIGHT____ZERO____FOUR______FOUR____SIX______ONE__ or gp_EGW__ONE____ONE____TWO____FIVE____ONE______FOUR____SIX______ONE__ or gp_EGV__NINE____ONE____SIX____THREE____ONE______FOUR____SIX______ONE__ or gp_EGW__ZERO____TWO____FIVE____ZERO____EIGHT______FOUR____SIX______ONE__ or gp_EGV__NINE____SIX____ONE____NINE____FIVE______FOUR____SIX______ONE__ or gp_EGW__ZERO____ZERO____FIVE____SEVEN____FOUR______FOUR____SIX______ONE__ or gp_EGW__ZERO____NINE____NINE____SIX____NINE______FOUR____SIX______ONE__ or gp_EGW__ZERO____FIVE____ONE____FIVE____THREE______FOUR____SIX______ONE__ or gp_EGW__ZERO____EIGHT____FIVE____NINE____NINE______FOUR____SIX______ONE__ or gp_EGW__ZERO____THREE____ZERO____NINE____EIGHT______FOUR____SIX______ONE__ or gp_EGV__NINE____NINE____ZERO____SIX____ZERO______FOUR____SIX______ONE__ or gp_EGW__ZERO____SIX____NINE____SIX____ZERO______FOUR____SIX______ONE__ or gp_EGW__ZERO____FOUR____TWO____THREE____ZERO______FOUR____SIX______ONE__

201. D-myo-inositol 1:2-cyclic phosphate 2-phosphohydrolase (MNXR108101)
   D-myo-inositol 1,2-cyclic phosphate + H2O => 1D-myo-inositol 1-monophosphate + H+  (cytosol)
   Genes: gp_EGW__ONE____FIVE____THREE____TWO____FOUR______FOUR____SIX______ONE__ or gp_EGW__ZERO____FOUR____TWO____SEVEN____SEVEN______FOUR____SIX______ONE__

202. glycerophosphocholine cholinephosphodiesterase (MNXR107601)
   sn-glycero-3-phosphocholine + H2O => H+ + phosphocholine + glycerol  (cytosol)
   Genes: gp_EGV__NINE____NINE____SIX____EIGHT____ZERO______FOUR____SIX______ONE__

203. 3.1.4.43-RXN (MNXR108099)
   sn-glycero-3-phospho-1-inositol + H2O => 1D-myo-inositol 1-monophosphate + glycerol + H+  (cytosol)
   Genes: gp_EGW__ONE____FIVE____THREE____TWO____FOUR______FOUR____SIX______ONE__ or gp_EGW__ZERO____FOUR____TWO____SEVEN____SEVEN______FOUR____SIX______ONE__

204. sn-glycero-3-phospho-1-inositol phosphodiesterase (MNXR189644)
   sn-glycero-3-phospho-1-inositol + H2O => H+ + myo-inositol + sn-glycerol 3-phosphate  (cytosol)
   Genes: gp_EGW__ZERO____NINE____FOUR____ONE____SEVEN______FOUR____SIX______ONE__

205. glycerol-3-phosphate dehydrogenase (quinone) (MNXR99880)
   sn-glycerol 3-phosphate + ubiquinone-8 => ubiquinol-8 + glycerone phosphate  (cytosol)
   Genes: gp_EGV__NINE____THREE____SIX____ZERO____FIVE______FOUR____SIX______ONE__ or gp_EGW__ZERO____FIVE____SEVEN____ZERO____ONE______FOUR____SIX______ONE__ or gp_EGV__NINE____ONE____SEVEN____SEVEN____SEVEN______FOUR____SIX______ONE__ or gp_EGV__NINE____FOUR____FOUR____FIVE____NINE______FOUR____SIX______ONE__

206. RXN-19916 (MNXR184471)
   D-sedoheptulose 1-phosphate <=> glycerone phosphate + D-erythrose  (cytosol)
   Genes: gp_EGW__ONE____FIVE____TWO____THREE____ZERO______FOUR____SIX______ONE__ or gp_EGV__NINE____NINE____FOUR____TWO____EIGHT______FOUR____SIX______ONE__ or gp_EGW__ZERO____NINE____EIGHT____SIX____SEVEN______FOUR____SIX______ONE__ or gp_EGW__ZERO____ONE____FIVE____NINE____SEVEN______FOUR____SIX______ONE__ or gp_EGW__ONE____ONE____SEVEN____TWO____FIVE______FOUR____SIX______ONE__

207. sn-glycerol 3-phosphate:ubiquinone oxidoreductase (MNXR182670)
   ubiquinone-6 + sn-glycerol 3-phosphate => ubiquinol-6 + glycerone phosphate  (cytosol)
   Genes: gp_EGV__NINE____THREE____SIX____ZERO____FIVE______FOUR____SIX______ONE__ or gp_EGW__ZERO____FIVE____SEVEN____ZERO____ONE______FOUR____SIX______ONE__ or gp_EGV__NINE____ONE____SEVEN____SEVEN____SEVEN______FOUR____SIX______ONE__ or gp_EGV__NINE____FOUR____FOUR____FIVE____NINE______FOUR____SIX______ONE__

208. RXN-20525 (MNXR164880)
   a CDP-1-acyl-2-arachidonoyl-glycerol + myo-inositol => a 1-acyl-2-arachidonoyl-phosphatidylinositol + CMP + H+  (cytosol)
   Genes: gp_EGW__ZERO____NINE____EIGHT____EIGHT____TWO______FOUR____SIX______ONE__ or gp_EGW__ZERO____NINE____EIGHT____SEVEN____NINE______FOUR____SIX______ONE__

209. RXN-20526 (MNXR164881)
   a 1-acyl-2-arachidonoyl-phosphatidylinositol + ATP => a 1-acyl-2-arachidonoyl-phosphatidylinositol 4-phosphate + ADP + H+  (cytosol)
   Genes: gp_EGV__NINE____FOUR____EIGHT____THREE____SEVEN______FOUR____SIX______ONE__ or gp_EGW__ONE____TWO____SIX____ZERO____ZERO______FOUR____SIX______ONE__ or gp_EGV__NINE____NINE____TWO____NINE____TWO______FOUR____SIX______ONE__ or gp_EGW__ZERO____NINE____FIVE____EIGHT____NINE______FOUR____SIX______ONE__

210. 1-phosphatidylinositol-4-phosphate 5-kinase (MNXR164882)
   a 1-acyl-2-arachidonoyl-phosphatidylinositol 4-phosphate + ATP => a 1-acyl-2-arachidonoyl-sn-glycero-3-phospho-D-myo-inositol 4,5-bisphosphate + ADP + H+  (cytosol)
   Genes: gp_EGW__ZERO____FIVE____ONE____THREE____THREE______FOUR____SIX______ONE__ or gp_EGW__ZERO____THREE____ONE____TWO____SIX______FOUR____SIX______ONE__ or gp_EGW__ZERO____TWO____TWO____EIGHT____ONE______FOUR____SIX______ONE__ or gp_EGW__ONE____THREE____FIVE____THREE____FIVE______FOUR____SIX______ONE__ or gp_EGW__ONE____THREE____FIVE____THREE____FOUR______FOUR____SIX______ONE__ or gp_EGW__ONE____THREE____FIVE____THREE____THREE______FOUR____SIX______ONE__ or gp_EGW__ZERO____FIVE____TWO____SEVEN____NINE______FOUR____SIX______ONE__ or gp_EGW__ZERO____SEVEN____SIX____SEVEN____ONE______FOUR____SIX______ONE__ or gp_EGV__NINE____FOUR____EIGHT____THREE____THREE______FOUR____SIX______ONE__

211. N-acetylgalactosamine-4-sulfatase (MNXR115306)
   a [chondroitin-sulfate] containing 4-O-sulfo-N-acetylgalactosamine + H2O => a [chondroitin] containing N-acetyl-galactosamine + sulfate + H+  (cytosol)
   Genes: gp_EGV__NINE____FOUR____ZERO____SEVEN____THREE______FOUR____SIX______ONE__ or gp_EGW__ZERO____SIX____NINE____SEVEN____ZERO______FOUR____SIX______ONE__ or gp_EGW__ZERO____FOUR____TWO____ONE____EIGHT______FOUR____SIX______ONE__ or gp_EGV__NINE____FIVE____SIX____THREE____SIX______FOUR____SIX______ONE__

212. N-acetylglucosamine-6-sulfatase (MNXR115308)
   [heparan sulfate]-α-N-acetyl-D-glucosamine 6-O-sulfate + H2O => a [heparan sulfate]-N-acetyl-α-D-glucosamine + sulfate + H+  (cytosol)
   Genes: gp_EGW__ONE____ONE____NINE____FIVE____TWO______FOUR____SIX______ONE__ or gp_EGV__NINE____SEVEN____SIX____SIX____ONE______FOUR____SIX______ONE__ or gp_EGW__ONE____TWO____SEVEN____EIGHT____SIX______FOUR____SIX______ONE__

213. chondroitin N-acetylgalactosamine-6-sulfatase (MNXR115311)
   a [chondroitin-sulfate] containing 6-O-sulfo-N-acetylgalactosamine + H2O => a [chondroitin] containing N-acetyl-galactosamine + sulfate + H+  (cytosol)
   Genes: gp_EGV__NINE____FOUR____ZERO____SEVEN____THREE______FOUR____SIX______ONE__

214. mannan endo-1,6-alpha-mannosidase (MNXR115315)
   H2O + an unbranched α-(1,6)-D-mannan => 2 a 1,6-α-D-mannosyloligosaccharide  (cytosol)
   Genes: gp_EGV__NINE____ONE____SIX____ONE____THREE______FOUR____SIX______ONE__

215. poly(ADP-ribose) glycohydrolase (3.2.1.143-RXN)
   H2O => ADP-D-ribose  (cytosol)
   Genes: gp_EGW__ZERO____ONE____ONE____ZERO____ONE______FOUR____SIX______ONE__

216. lysozyme (MNXR115360)
   a peptidoglycan + H2O => a N-acetylmuramoyl-pentapeptide-diphosphoundecaprenol + N-acetyl-D-glucosamine  (cytosol)
   Genes: gp_EGW__ONE____ZERO____NINE____ZERO____ONE______FOUR____SIX______ONE__ or gp_EGV__NINE____SIX____ZERO____ONE____SEVEN______FOUR____SIX______ONE__ or gp_EGW__ZERO____THREE____NINE____SIX____FIVE______FOUR____SIX______ONE__ or gp_EGW__ONE____ONE____THREE____ZERO____EIGHT______FOUR____SIX______ONE__ or gp_EGW__ZERO____FOUR____ONE____ZERO____SEVEN______FOUR____SIX______ONE__ or gp_EGW__ZERO____THREE____SIX____FOUR____NINE______FOUR____SIX______ONE__ or gp_EGV__NINE____TWO____NINE____FOUR____ONE______FOUR____SIX______ONE__ or gp_EGV__NINE____FOUR____THREE____SEVEN____FOUR______FOUR____SIX______ONE__ or gp_EGV__NINE____THREE____EIGHT____ZERO____EIGHT______FOUR____SIX______ONE__ or gp_EGW__ZERO____THREE____SIX____FIVE____ZERO______FOUR____SIX______ONE__ or gp_EGW__ONE____FOUR____SEVEN____FOUR____EIGHT______FOUR____SIX______ONE__ or gp_EGW__ONE____FOUR____TWO____EIGHT____FIVE______FOUR____SIX______ONE__ or gp_EGW__ZERO____SEVEN____ZERO____TWO____THREE______FOUR____SIX______ONE__ or gp_EGV__NINE____ONE____THREE____NINE____ONE______FOUR____SIX______ONE__

217. exo-alpha-sialidase (MNXR115361)
   a sialyloligosaccharide + H2O => an oligosaccharide + N-acetylneuraminate  (cytosol)
   Genes: gp_EGV__NINE____FOUR____SEVEN____THREE____EIGHT______FOUR____SIX______ONE__ or gp_EGV__NINE____FIVE____TWO____SIX____EIGHT______FOUR____SIX______ONE__ or gp_EGV__NINE____ONE____THREE____ONE____SIX______FOUR____SIX______ONE__ or gp_EGW__ZERO____FOUR____SEVEN____ZERO____EIGHT______FOUR____SIX______ONE__ or gp_EGV__NINE____SEVEN____SIX____EIGHT____SIX______FOUR____SIX______ONE__ or gp_EGW__ONE____FIVE____ONE____THREE____ZERO______FOUR____SIX______ONE__

218. beta-galactosidase (MNXR115363)
   a β-D-galactoside + H2O => a non galactosylated galactose acceptor + D-galactopyranose  (cytosol)
   Genes: gp_EGV__NINE____EIGHT____NINE____SEVEN____EIGHT______FOUR____SIX______ONE__ or gp_EGV__NINE____TWO____NINE____FOUR____FIVE______FOUR____SIX______ONE__ or gp_EGW__ZERO____SEVEN____FOUR____ONE____TWO______FOUR____SIX______ONE__ or gp_EGW__ZERO____FOUR____SEVEN____ZERO____EIGHT______FOUR____SIX______ONE__ or gp_EGV__NINE____EIGHT____TWO____ZERO____SEVEN______FOUR____SIX______ONE__

219. exoglycosidase (MNXR115365)
   a β-D-mannoside + H2O => β-D-mannopyranose + a non glycosylated sugar acceptor  (cytosol)
   Genes: gp_EGV__NINE____NINE____FOUR____TWO____NINE______FOUR____SIX______ONE__

220. hyaluronoglucuronidase (3.2.1.36-RXN)
   hyaluronan + H2O => hyaluronate tetrasaccharide  (cytosol)
   Genes: gp_EGW__ZERO____EIGHT____NINE____ZERO____SIX______FOUR____SIX______ONE__

221. galactosylgalactosylglucosylceramidase (MNXR192145)
   a globotriosylceramide + H2O => a lactosylceramide + D-galactopyranose  (cytosol)
   Genes: gp_EGV__NINE____FOUR____ONE____SEVEN____THREE______FOUR____SIX______ONE__ or gp_EGW__ONE____ZERO____SIX____EIGHT____THREE______FOUR____SIX______ONE__

222. α-N-acetylgalactosaminidase (MNXR115378)
   N-acetyl-β-D-glucosaminyl-(1→6)-N-acetyl-α-D-galactosaminyl-[glycoprotein] + H2O => N-acetyl-α-D-galactosamine + an N-acetyl-α-D-galactosalaminyl-[glycoprotein]  (cytosol)
   Genes: gp_EGV__NINE____FOUR____ONE____SEVEN____THREE______FOUR____SIX______ONE__ or gp_EGW__ONE____ZERO____SIX____EIGHT____THREE______FOUR____SIX______ONE__

223. Tn antigen α-2,6-sialyltransferase (MNXR121570)
   CMP-N-acetyl-β-neuraminate + an N-acetyl-α-D-galactosalaminyl-[glycoprotein] => a sialyl-Tn antigen + CMP + H+  (cytosol)
   Genes: gp_EGW__ZERO____FOUR____SIX____NINE____SIX______FOUR____SIX______ONE__ or gp_EGW__ZERO____FOUR____SIX____NINE____SEVEN______FOUR____SIX______ONE__

224. 3.2.1.50-RXN (MNXR115379)
   an N-acetyl-α-D-glucosaminide + H2O => N-acetyl-α-D-glucosamine + a non glycosylated sugar acceptor  (cytosol)
   Genes: gp_EGW__ZERO____EIGHT____ZERO____FOUR____FIVE______FOUR____SIX______ONE__

225. L-iduronidase (MNXR115399)
   dermatan sulfate + H2O => α-L-idopyranuronate + [dermatan] containing N-acetyl-D-galactosamine  (cytosol)
   Genes: gp_EGW__ZERO____SEVEN____NINE____EIGHT____SEVEN______FOUR____SIX______ONE__

226. 3.2.1.84-RXN
   H2O => D-glucopyranose  (cytosol)
   Genes: gp_EGV__NINE____TWO____SEVEN____FIVE____SIX______FOUR____SIX______ONE__ or gp_EGV__NINE____SEVEN____TWO____THREE____SIX______FOUR____SIX______ONE__ or gp_EGV__NINE____SEVEN____TWO____THREE____SEVEN______FOUR____SIX______ONE__

227. 3.2.1.96-RXN (MNXR115413)
   a glycopeptide-D-mannosyl-N4-(N-acetyl-D-glucosaminyl)2-asparagine + H2O => N-acetyl-D-glucosamine-asparagine + a glycopeptide-D-mannosyl-N4-N-acetyl-D-glucosamine  (cytosol)
   Genes: gp_EGW__ZERO____EIGHT____TWO____THREE____EIGHT______FOUR____SIX______ONE__

228. DNA-3-methyladenine glycosylase (MNXR115421)
   an alkylated DNA + H2O => a DNA containing an apurinic/apyrimidinic site + an alkylated nucleobase  (cytosol)
   Genes: gp_EGW__ONE____ZERO____THREE____SEVEN____EIGHT______FOUR____SIX______ONE__

229. class I DNA-(apurinic or apyrimidinic site) endonuclease (MNXR115619)
   a DNA containing an apurinic/apyrimidinic site => a 3'-terminal unsaturated sugar + a 5'-phospho-[DNA] + H+  (cytosol)
   Genes: gp_EGW__ONE____ZERO____THREE____FIVE____SIX______FOUR____SIX______ONE__ or gp_EGW__ZERO____FOUR____FOUR____SIX____ONE______FOUR____SIX______ONE__ or gp_EGW__ZERO____SIX____ONE____EIGHT____EIGHT______FOUR____SIX______ONE__ or gp_EGW__ZERO____FIVE____NINE____ONE____NINE______FOUR____SIX______ONE__ or gp_EGW__ZERO____FOUR____FOUR____FOUR____SIX______FOUR____SIX______ONE__ or gp_EGW__ZERO____NINE____FOUR____EIGHT____FOUR______FOUR____SIX______ONE__ or gp_EGW__ZERO____TWO____TWO____THREE____ONE______FOUR____SIX______ONE__ or gp_EGW__ONE____THREE____ONE____THREE____NINE______FOUR____SIX______ONE__ or gp_EGW__ZERO____TWO____THREE____ONE____FOUR______FOUR____SIX______ONE__ or gp_EGW__ZERO____THREE____SEVEN____EIGHT____FOUR______FOUR____SIX______ONE__ or gp_EGW__ONE____TWO____EIGHT____TWO____FOUR______FOUR____SIX______ONE__

230. DNA ligase (ATP) (MNXR115853)
   a [DNA]-3'-hydroxyl + a 5'-phospho-[DNA] + ATP => DNAn + AMP + diphosphate  (cytosol)
   Genes: gp_EGW__ONE____ONE____ONE____EIGHT____TWO______FOUR____SIX______ONE__ or gp_EGW__ZERO____ZERO____ZERO____EIGHT____ONE______FOUR____SIX______ONE__ or gp_EGW__ONE____THREE____ONE____THREE____FOUR______FOUR____SIX______ONE__ or gp_EGW__ZERO____EIGHT____EIGHT____SEVEN____EIGHT______FOUR____SIX______ONE__ or gp_EGV__NINE____FOUR____THREE____EIGHT____SIX______FOUR____SIX______ONE__ or gp_EGW__ZERO____ZERO____EIGHT____ZERO____FOUR______FOUR____SIX______ONE__

231. DNA ligase (MNXR115854)
   a [DNA]-3'-hydroxyl + a 5'-phospho-[DNA] + NAD+ => DNAn + AMP + β-nicotinamide D-ribonucleotide + H+  (cytosol)
   Genes: gp_EGW__ZERO____ZERO____EIGHT____ZERO____FOUR______FOUR____SIX______ONE__

232. RXN-15712 (MNXR119559)
   a [DNA]-3'-hydroxyl + a 5'-phospho-[DNA] + ADP => DNAn + AMP + phosphate  (cytosol)
   Genes: gp_EGW__ZERO____ZERO____EIGHT____ZERO____FOUR______FOUR____SIX______ONE__

233. RXN-15713 (MNXR119560)
   a [DNA]-3'-hydroxyl + a 5'-phospho-[DNA] + GTP => DNAn + GMP + diphosphate  (cytosol)
   Genes: gp_EGW__ZERO____ZERO____EIGHT____ZERO____FOUR______FOUR____SIX______ONE__

234. GMP reductase (MNXR100382)
   2 H+ + GMP + NADPH => ammonium + IMP + NADP+  (cytosol)
   Genes: gp_EGV__NINE____FIVE____FIVE____FIVE____FOUR______FOUR____SIX______ONE__ or gp_EGW__ONE____ONE____FIVE____FOUR____EIGHT______FOUR____SIX______ONE__

235. oxidized purine nucleobase lesion DNA N-glycosylase (MNXR115422)
   a ring-opened 7-methylguanine in DNA + H2O => 2,6-diamino-4-hydroxy-5-(N-methyl)formamidopyrimidine + an apurinic site within DNA  (cytosol)
   Genes: gp_EGW__ZERO____FOUR____FOUR____FOUR____SIX______FOUR____SIX______ONE__ or gp_EGW__ZERO____SIX____ONE____EIGHT____EIGHT______FOUR____SIX______ONE__ or gp_EGW__ONE____TWO____EIGHT____TWO____FOUR______FOUR____SIX______ONE__ or gp_EGW__ZERO____TWO____TWO____THREE____ONE______FOUR____SIX______ONE__

236. aminopeptidase (MNXR115426)
   a peptide with an N-terminal Xaa-L-proline + H2O => a proteinogenic amino acid + a peptide with an N-terminal L-proline + H+  (cytosol)
   Genes: gp_EGW__ZERO____FIVE____TWO____ONE____TWO______FOUR____SIX______ONE__ or gp_EGW__ZERO____THREE____SIX____ZERO____FOUR______FOUR____SIX______ONE__ or gp_EGW__ZERO____SIX____SEVEN____FIVE____TWO______FOUR____SIX______ONE__ or gp_EGV__NINE____ONE____SIX____NINE____SEVEN______FOUR____SIX______ONE__

237. L-amino-acid oxidase (MNXR115999)
   a proteinogenic amino acid + H2O + oxygen => a 2-oxo carboxylate + ammonium + hydrogen peroxide  (cytosol)
   Genes: gp_EGW__ONE____THREE____FOUR____THREE____ONE______FOUR____SIX______ONE__ or gp_EGW__ONE____THREE____FOUR____THREE____TWO______FOUR____SIX______ONE__ or gp_EGW__ZERO____EIGHT____ONE____FOUR____SIX______FOUR____SIX______ONE__ or gp_EGW__ONE____FIVE____ZERO____ZERO____ZERO______FOUR____SIX______ONE__

238. alanine-oxo-acid transaminase (MNXR147198)
   L-alanine + a 2-oxo carboxylate <=> pyruvate + an L-amino acid  (cytosol)
   Genes: gp_EGV__NINE____TWO____SIX____NINE____THREE______FOUR____SIX______ONE__ or gp_EGW__ZERO____TWO____ZERO____ONE____SEVEN______FOUR____SIX______ONE__

239. 2.6.1.40-RXN (MNXR115181)
   pyruvate + (R)-3-amino-2-methylpropanoate <=> L-alanine + (S)-methylmalonate-semialdehyde  (cytosol)
   Genes: gp_EGV__NINE____TWO____THREE____ONE____ONE______FOUR____SIX______ONE__

240. glutamate-cysteine ligase (MNXR164788)
   L-glutamate + L-alanine + ATP => γ-L-glutamyl-D-alanine + ADP + phosphate + H+  (cytosol)
   Genes: gp_EGV__NINE____THREE____NINE____SIX____EIGHT______FOUR____SIX______ONE__ or gp_EGV__NINE____FOUR____ONE____SEVEN____NINE______FOUR____SIX______ONE__

241. norophthalmate synthetase (MNXR164789)
   glycine + γ-L-glutamyl-D-alanine + ATP => ADP + phosphate + H+ + norophthalmate  (cytosol)
   Genes: gp_EGW__ZERO____TWO____SEVEN____SIX____FIVE______FOUR____SIX______ONE__

242. ornithine aminotransferase (MNXR116106)
   L-ornithine + a 2-oxo carboxylate <=> a proteinogenic amino acid + L-glutamate-5-semialdehyde  (cytosol)
   Genes: gp_EGW__ZERO____ZERO____EIGHT____SEVEN____THREE______FOUR____SIX______ONE__

243. 3.4.11.5-RXN (MNXR115436)
   a peptide with an N-terminal L-proline + H2O => L-proline + a peptide  (cytosol)
   Genes: gp_EGV__NINE____ONE____SIX____NINE____SEVEN______FOUR____SIX______ONE__

244. methionine aminopeptidase (MNXR115431)
   a peptide with an N-terminal L-methionine + H2O => L-methionine + a peptide  (cytosol)
   Genes: gp_EGW__ONE____FIVE____TWO____EIGHT____NINE______FOUR____SIX______ONE__ or gp_EGW__ZERO____ZERO____SIX____SEVEN____ONE______FOUR____SIX______ONE__ or gp_EGV__NINE____FIVE____SIX____SEVEN____TWO______FOUR____SIX______ONE__ or gp_EGW__ONE____TWO____FOUR____FOUR____ZERO______FOUR____SIX______ONE__ or gp_EGV__NINE____THREE____THREE____THREE____EIGHT______FOUR____SIX______ONE__ or gp_EGW__ZERO____EIGHT____THREE____NINE____ONE______FOUR____SIX______ONE__

245. 3.4.11.21-RXN (MNXR151107)
   a peptide with an N-terminal L-aspartate + H2O => L-aspartate + a peptide  (cytosol)
   Genes: gp_EGW__ZERO____SEVEN____EIGHT____ZERO____ONE______FOUR____SIX______ONE__

246. proline aminopeptidase (MNXR115426~)
   H2O => a proteinogenic amino acid  (cytosol)
   Genes: gp_EGW__ZERO____FIVE____TWO____ONE____TWO______FOUR____SIX______ONE__ or gp_EGW__ZERO____THREE____SIX____ZERO____FOUR______FOUR____SIX______ONE__ or gp_EGW__ZERO____SIX____SEVEN____FIVE____TWO______FOUR____SIX______ONE__

247. Xaa-Pro dipeptidase (MNXR115443)
   a dipeptide with a C-terminal L-proline + H2O => L-proline + a proteinogenic amino acid  (cytosol)
   Genes: gp_EGW__ZERO____SIX____ZERO____ONE____ZERO______FOUR____SIX______ONE__

248. dipeptidyl-peptidase (MNXR115444)
   a dipeptidyl-peptidase I substrate + H2O => a dipeptide + a peptide + 2 H+  (cytosol)
   Genes: gp_EGW__ZERO____ONE____NINE____ZERO____ZERO______FOUR____SIX______ONE__ or gp_EGW__ZERO____SIX____SEVEN____FIVE____ONE______FOUR____SIX______ONE__ or gp_EGW__ZERO____THREE____TWO____NINE____EIGHT______FOUR____SIX______ONE__ or gp_EGW__ZERO____THREE____FOUR____SIX____NINE______FOUR____SIX______ONE__ or gp_EGW__ZERO____SIX____SEVEN____FOUR____NINE______FOUR____SIX______ONE__ or gp_EGV__NINE____NINE____THREE____THREE____FOUR______FOUR____SIX______ONE__ or gp_EGW__ZERO____SIX____SEVEN____FIVE____ZERO______FOUR____SIX______ONE__ or gp_EGW__ZERO____SIX____ZERO____THREE____SEVEN______FOUR____SIX______ONE__ or gp_EGV__NINE____SIX____SEVEN____SEVEN____TWO______FOUR____SIX______ONE__ or gp_EGW__ZERO____THREE____FOUR____SEVEN____ZERO______FOUR____SIX______ONE__ or gp_EGV__NINE____SIX____SEVEN____SEVEN____ONE______FOUR____SIX______ONE__ or gp_EGW__ZERO____SIX____ZERO____ONE____ZERO______FOUR____SIX______ONE__ or gp_EGV__NINE____SIX____FIVE____THREE____SIX______FOUR____SIX______ONE__ or gp_EGW__ONE____FOUR____NINE____SEVEN____FIVE______FOUR____SIX______ONE__ or gp_EGW__ZERO____ONE____EIGHT____NINE____NINE______FOUR____SIX______ONE__ or gp_EGW__ZERO____SIX____SEVEN____NINE____ONE______FOUR____SIX______ONE__